One subsystem of KBase model GCF_000626675.1, a genome-scale metabolic model of Corynebacterium glyciniphilum AJ 3170: 18 reactions and 31 genes.
The model file names no subsystems; reactions are grouped by the subsystem or pathway that their identifiers have in BiGG, VMH, KEGG or MetaCyc, so a group may be only a fragment of its pathway.

1. Salicin 6-phosphate glucohydrolase, EC 3.2.1.86
   H2O + Salicin-6P -> beta-D-Glucose 6-phosphate + Saligenin  (cytosol)
   Genes: CGLY_RS00385

2. beta-D-Glucose 6-phosphate ketol-isomerase, EC 5.3.1.9
   beta-D-Glucose 6-phosphate <-> D-fructose-6-phosphate  (cytosol)
   Genes: CGLY_RS12750

3. alpha-D-Glucose 6-phosphate ketol-isomerase, EC 5.1.3.15, 5.3.1.9
   D-glucose-6-phosphate <-> beta-D-Glucose 6-phosphate  (cytosol)
   Genes: CGLY_RS12750

4. GTP:oxaloacetate carboxy-lyase (adding GTP;phosphoenolpyruvate-forming), EC 4.1.1.32
   Oxaloacetate + GTP -> CO2 + GDP + Phosphoenolpyruvate  (cytosol)
   Genes: CGLY_RS15135

5. ATP:pyruvate 2-O-phosphotransferase, EC 2.7.1.40
   ATP + Pyruvate <-> ADP + Phosphoenolpyruvate + H+  (cytosol)
   Genes: CGLY_RS09540

6. 2-phospho-D-glycerate hydro-lyase (phosphoenolpyruvate-forming), EC 4.2.1.11
   2-Phospho-D-glycerate <-> H2O + Phosphoenolpyruvate  (cytosol)
   Genes: CGLY_RS05175

7. (S)-Lactate:NAD+ oxidoreductase, EC 1.1.1.27
   NAD + L-Lactate <-> NADH + Pyruvate + H+  (cytosol)
   Genes: CGLY_RS15485 and CGLY_RS03970 and CGLY_RS08625 and CGLY_RS14995

8. pyruvate:thiamin diphosphate acetaldehydetransferase (decarboxylating), EC 1.2.4.1, 2.2.1.6, 4.1.1.1
   Pyruvate + TPP + H+ -> CO2 + 2-Hydroxyethyl-ThPP  (cytosol)
   Genes: (CGLY_RS06995 and CGLY_RS06990) or CGLY_RS10195

9. 2-(alpha-Hydroxyethyl)thiamine diphosphate:lipoamide, EC 1.2.4.1
   Lipoamide + 2-Hydroxyethyl-ThPP <-> TPP + S-Acetyldihydrolipoamide  (cytosol)
   Genes: CGLY_RS10195

10. Arbutin 6-phosphate glucohydrolase, EC 3.2.1.86
   H2O + Arbutin-6P -> Quinol + beta-D-Glucose 6-phosphate  (cytosol)
   Genes: CGLY_RS00385

11. 2-Phospho-D-glycerate 2,3-phosphomutase, EC 5.4.2.1, 5.4.2.11, 5.4.2.12
   2-Phospho-D-glycerate <-> 3-Phosphoglycerate  (cytosol)
   Genes: CGLY_RS01085 and CGLY_RS03145

12. ATP:3-phospho-D-glycerate 1-phosphotransferase, EC 2.7.2.3
   ATP + 3-Phosphoglycerate <-> ADP + 1,3-Bisphospho-D-glycerate  (cytosol)
   Genes: CGLY_RS08510

13. D-Glyceraldehyde-3-phosphate:NAD+ oxidoreductase(phosphorylating), EC 1.2.1.12, 1.2.1.59
   NAD + Phosphate + Glyceraldehyde3-phosphate <-> NADH + H+ + 1,3-Bisphospho-D-glycerate  (cytosol)
   Genes: CGLY_RS08505

14. 3-Phospho-D-glyceroyl phosphate phosphohydrolase, EC 3.6.1.7
   H2O + 1,3-Bisphospho-D-glycerate -> Phosphate + H+ + 3-Phosphoglycerate  (cytosol)
   Genes: CGLY_RS07255

15. D-Glyceraldehyde-3-phosphate:NADP+ oxidoreductase(phosphorylating), EC 1.2.1.13, 1.2.1.59
   NADPH + H+ + 1,3-Bisphospho-D-glycerate -> NADP + Phosphate + Glyceraldehyde3-phosphate  (cytosol)
   Genes: CGLY_RS06605

16. D-glyceraldehyde-3-phosphate aldose-ketose-isomerase, EC 5.3.1.1
   Glyceraldehyde3-phosphate <-> Glycerone-phosphate  (cytosol)
   Genes: CGLY_RS08515

17. Ethanol:NAD+ oxidoreductase, EC 1.1.1.1, 1.1.1.71
   NAD + Ethanol <-> NADH + H+ + Acetaldehyde  (cytosol)
   Genes: CGLY_RS10725 and CGLY_RS10780 and CGLY_RS00160 and CGLY_RS00710 and CGLY_RS16060 and CGLY_RS05220

18. Acetaldehyde:NAD+ oxidoreductase, EC 1.2.1.3, 1.2.1.5
   H2O + NAD + Acetaldehyde -> NADH + Acetate + 2 H+  (cytosol)
   Genes: CGLY_RS00785 and CGLY_RS10745 and CGLY_RS00975 and CGLY_RS01585 and CGLY_RS06150 and CGLY_RS12635

Genes: CGLY_RS10195, CGLY_RS09540, CGLY_RS00385, CGLY_RS08505, CGLY_RS00785, CGLY_RS10745, CGLY_RS00975, CGLY_RS01585, CGLY_RS06150, CGLY_RS12635, CGLY_RS15135, CGLY_RS12750, CGLY_RS15485, CGLY_RS03970, CGLY_RS08625, CGLY_RS14995, CGLY_RS08515, CGLY_RS08510, CGLY_RS01085, CGLY_RS03145, CGLY_RS07255, CGLY_RS10725, CGLY_RS10780, CGLY_RS00160, CGLY_RS00710, CGLY_RS16060, CGLY_RS05220, CGLY_RS06995, CGLY_RS06990, CGLY_RS05175, CGLY_RS06605

Subsystem: Glycolysis / Gluconeogenesis